One subsystem of SRR9220375.asm1 (Gibbons-Lab/2021_microbiome_course_data), a genome-scale metabolic model of an organism or community that the file does not name: 6 reactions and 1 gene.
The model file names no subsystems; reactions are grouped by the subsystem or pathway that their identifiers have in BiGG, VMH, KEGG or MetaCyc, so a group may be only a fragment of its pathway.

- Nicotinate + 0.5 O2 => 6-Hydroxynicotinate in the cytosol. Nicotinic acid 6 Hydroxylase, encoded by k141_695_101.
- 6-Hydroxynicotinate + 2 H+ + NADH + O2 => CO2 + 2,5-Dihydroxypyridine + H2O + NAD+ in the cytosol. 6 hydroxynicotinic acid monooxygenase (EC 1.14.13.114), no gene assigned.
- 2,5-Dihydroxypyridine + O2 => H+ + N-Formyl maleamic acid in the cytosol. 2 5 dihydroxypyridine dioxygenase (EC 1.13.11.9), no gene assigned.
- H2O + N-Formyl maleamic acid => Formate + H+ + Maleamate in the cytosol. N Formyl maleate deformylase (EC 3.5.1.106), no gene assigned.
- H2O + Maleamate => Maleate + Ammonium in the cytosol. Pyrazinamidase (EC 3.5.1.107), no gene assigned.
- Maleate <=> Fumarate in the cytosol. Maleate cis trans isomerase (EC 5.2.1.1), no gene assigned.

Subsystem: Aromatic Compounds Degradation, Nicotinic acid pathway